filtered-Reactions.tbl (DriesClose/Validation-PaRMMoSaHN), a genome-scale metabolic model of an organism or community that the file does not name: subsystems with one or two reactions (part 2 of 4)

L-alanine degradation II (to D-lactate)
- NAD + D-Lactate <-> H+ + Pyruvate + NADH in the cytosol. (R)-Lactate:NAD+ oxidoreductase (EC 1.1.1.28), encoded by EGBHEG_21415.

vancomycin resistance I
- NAD + D-Lactate <-> H+ + Pyruvate + NADH in the cytosol. (R)-Lactate:NAD+ oxidoreductase (EC 1.1.1.28), encoded by EGBHEG_21415.

PWY-8274
- NAD + D-Lactate <-> H+ + Pyruvate + NADH in the cytosol. (R)-Lactate:NAD+ oxidoreductase (EC 1.1.1.28), encoded by EGBHEG_21415.

1,2-dichloroethane degradation
- H2O + NADP + Acetaldehyde -> 2 H+ + NADPH + Acetate in the cytosol. Acetaldehyde:NADP+ oxidoreductase (EC 1.2.1.4), encoded by EGBHEG_04120 or EGBHEG_26430 or EGBHEG_26450.
- H2O + NADP + 6-Oxohexanoate <-> 2 H+ + NADPH + Adipate in the cytosol. 6-Oxohexanoate:NADP oxidoreductase (EC 1.2.1.4), encoded by EGBHEG_04120 or EGBHEG_26430 or EGBHEG_26450.

L-carnitine degradation III
- H2O + NADP + Acetaldehyde -> 2 H+ + NADPH + Acetate in the cytosol. Acetaldehyde:NADP+ oxidoreductase (EC 1.2.1.4), encoded by EGBHEG_04120 or EGBHEG_26430 or EGBHEG_26450.
- H2O + NADP + 6-Oxohexanoate <-> 2 H+ + NADPH + Adipate in the cytosol. 6-Oxohexanoate:NADP oxidoreductase (EC 1.2.1.4), encoded by EGBHEG_04120 or EGBHEG_26430 or EGBHEG_26450.

pyruvate fermentation to acetate VIII
- H2O + NADP + Acetaldehyde -> 2 H+ + NADPH + Acetate in the cytosol. Acetaldehyde:NADP+ oxidoreductase (EC 1.2.1.4), encoded by EGBHEG_04120 or EGBHEG_26430 or EGBHEG_26450.
- H2O + NADP + 6-Oxohexanoate <-> 2 H+ + NADPH + Adipate in the cytosol. 6-Oxohexanoate:NADP oxidoreductase (EC 1.2.1.4), encoded by EGBHEG_04120 or EGBHEG_26430 or EGBHEG_26450.

4-aminobutanoate degradation IV
- H2O + NAD + 4-Oxobutanoate -> 2 H+ + NADH + Succinate in the cytosol. Succinate-semialdehyde:NAD+ oxidoreductase (EC 1.2.1.24), encoded by EGBHEG_04120 or EGBHEG_26430 or EGBHEG_26450.

N-methylpyrrolidone degradation
- H2O + NAD + 4-Oxobutanoate -> 2 H+ + NADH + Succinate in the cytosol. Succinate-semialdehyde:NAD+ oxidoreductase (EC 1.2.1.24), encoded by EGBHEG_04120 or EGBHEG_26430 or EGBHEG_26450.

4-hydroxyphenylacetate degradation
- H2O + NADP + 4-Oxobutanoate -> 2 H+ + NADPH + Succinate in the cytosol. Succinate-semialdehyde:NADP+ oxidoreductase (EC 1.2.1.79), encoded by EGBHEG_04120 or EGBHEG_26430 or EGBHEG_26450.
- H2O + NAD + 5-Carboxymethyl-2-hydroxymuconic semialdehyde <-> 2 H+ + NADH + 5-Carboxymethyl-2-hydroxymuconate in the cytosol. 5-carboxymethyl-2-hydroxymuconic-semialdehyde:NAD+ oxidoreductase (EC 1.2.1.60), encoded by EGBHEG_04120 or EGBHEG_26430 or EGBHEG_26450.

nicotine degradation II (pyrrolidine pathway)
- H2O + NADP + 4-Oxobutanoate -> 2 H+ + NADPH + Succinate in the cytosol. Succinate-semialdehyde:NADP+ oxidoreductase (EC 1.2.1.79), encoded by EGBHEG_04120 or EGBHEG_26430 or EGBHEG_26450.

jadomycin biosynthesis
- ATP + H2CO3 + Acetyl-CoA -> Phosphate + H+ + ADP + Malonyl-CoA in the cytosol. Acetyl-CoA:carbon-dioxide ligase (ADP-forming) (EC 6.4.1.2), encoded by EGBHEG_18915.

mannitol degradation I
- NAD + D-mannitol-1-phosphate <-> H+ + NADH + D-fructose-6-phosphate in the cytosol. D-Mannitol-1-phosphate:NAD+ 5-oxidoreductase (EC 1.1.1.17), encoded by EGBHEG_23845.
- NAD + D-mannitol-1-phosphate <-> H+ + NADH + 6-O-phosphonato-beta-D-fructofuranose in the cytosol. D-Mannitol-1-phosphate:NAD+ 5-oxidoreductase (EC 1.1.1.17), encoded by EGBHEG_23845.

mannitol cycle
- NAD + D-mannitol-1-phosphate <-> H+ + NADH + D-fructose-6-phosphate in the cytosol. D-Mannitol-1-phosphate:NAD+ 5-oxidoreductase (EC 1.1.1.17), encoded by EGBHEG_23845.
- NAD + D-mannitol-1-phosphate <-> H+ + NADH + 6-O-phosphonato-beta-D-fructofuranose in the cytosol. D-Mannitol-1-phosphate:NAD+ 5-oxidoreductase (EC 1.1.1.17), encoded by EGBHEG_23845.

chitin degradation I (archaea)
- H2O + D-Glucosamine phosphate -> NH3 + D-fructose-6-phosphate in the cytosol. D-glucosamine-6-phosphate aminohydrolase (ketol isomerizing) (EC 3.5.99.6, 5.3.1.10), encoded by EGBHEG_08650.
- H2O + D-Glucosamine phosphate -> NH3 + 6-O-phosphonato-beta-D-fructofuranose in the cytosol. D-glucosamine-6-phosphate aminohydrolase (ketol isomerizing) (EC 3.5.99.6, 5.3.1.10), encoded by EGBHEG_08650.

D-mannose degradation I
- D-mannose-6-phosphate <-> D-fructose-6-phosphate in the cytosol. D-mannose-6-phosphate aldose-ketose-isomerase (EC 5.3.1.8), encoded by EGBHEG_18470.
- D-mannose-6-phosphate <-> 6-O-phosphonato-beta-D-fructofuranose in the cytosol. D-mannose-6-phosphate aldose-ketose-isomerase (EC 5.3.1.8), encoded by EGBHEG_18470.

mannitol biosynthesis
- D-mannose-6-phosphate <-> D-fructose-6-phosphate in the cytosol. D-mannose-6-phosphate aldose-ketose-isomerase (EC 5.3.1.8), encoded by EGBHEG_18470.
- D-mannose-6-phosphate <-> 6-O-phosphonato-beta-D-fructofuranose in the cytosol. D-mannose-6-phosphate aldose-ketose-isomerase (EC 5.3.1.8), encoded by EGBHEG_18470.

PWY3O-1743
- D-mannose-6-phosphate <-> D-fructose-6-phosphate in the cytosol. D-mannose-6-phosphate aldose-ketose-isomerase (EC 5.3.1.8), encoded by EGBHEG_18470.
- D-mannose-6-phosphate <-> 6-O-phosphonato-beta-D-fructofuranose in the cytosol. D-mannose-6-phosphate aldose-ketose-isomerase (EC 5.3.1.8), encoded by EGBHEG_18470.

urea degradation I
- ATP + H2CO3 + Urea -> Phosphate + H+ + ADP + Allophanate in the cytosol. Urea:carbon-dioxide ligase (ADP-forming) (EC 6.3.4.6, 3.5.1.45), encoded by EGBHEG_05010 or EGBHEG_05650.
- H2O + CO2 + ATP + Urea -> Phosphate + 2 H+ + ADP + Allophanate in the cytosol. Urea carboxylase (EC 6.3.4.6, 3.5.1.45), encoded by EGBHEG_05010 or EGBHEG_05650.

L-cysteine degradation II
- H2O + L-Cysteine -> H+ + Pyruvate + NH3 + H2S in the cytosol. L-Cysteine hydrogen-sulfide-lyase (deaminating; pyruvate-forming) (EC 4.4.1.1, 4.2.1.15), encoded by EGBHEG_23870 or EGBHEG_23875 or EGBHEG_25975.

nitrate reduction II (assimilatory)
- H+ + NADH + Nitrate -> H2O + Nitrite + NAD in the cytosol. nitrite:NAD+ oxidoreductase (EC 1.7.1.1, 1.6.6.1), encoded by EGBHEG_08925.
- 8 H+ + Nitrite + 6 Reducedferredoxin -> 2 H2O + NH3 + 6 Oxidizedferredoxin in the cytosol. Ammonia:ferredoxin oxidoreductase (EC 1.7.7.1), encoded by EGBHEG_16630.

benzoyl-CoA degradation I (aerobic)
- CoA + 3-Oxoadipyl-CoA -> Acetyl-CoA + Succinyl-CoA in the cytosol. Succinyl-CoA:acetyl-CoA C-acyltransferase (EC 2.3.1.9, 2.3.1.16), encoded by EGBHEG_13825 or EGBHEG_24725.

adipate degradation
- CoA + 3-Oxoadipyl-CoA -> Acetyl-CoA + Succinyl-CoA in the cytosol. Succinyl-CoA:acetyl-CoA C-acyltransferase (EC 2.3.1.9, 2.3.1.16), encoded by EGBHEG_13825 or EGBHEG_24725.

phenylacetate degradation I (aerobic)
- CoA + 3-Oxoadipyl-CoA -> Acetyl-CoA + Succinyl-CoA in the cytosol. Succinyl-CoA:acetyl-CoA C-acyltransferase (EC 2.3.1.9, 2.3.1.16), encoded by EGBHEG_13825 or EGBHEG_24725.

3-oxoadipate degradation
- CoA + 3-Oxoadipyl-CoA -> Acetyl-CoA + Succinyl-CoA in the cytosol. Succinyl-CoA:acetyl-CoA C-acyltransferase (EC 2.3.1.9, 2.3.1.16), encoded by EGBHEG_13825 or EGBHEG_24725.

4-methylcatechol degradation (ortho cleavage)
- CoA + 3-Oxoadipyl-CoA -> Acetyl-CoA + Succinyl-CoA in the cytosol. Succinyl-CoA:acetyl-CoA C-acyltransferase (EC 2.3.1.9, 2.3.1.16), encoded by EGBHEG_13825 or EGBHEG_24725.

adipate biosynthesis
- CoA + 3-Oxoadipyl-CoA -> Acetyl-CoA + Succinyl-CoA in the cytosol. Succinyl-CoA:acetyl-CoA C-acyltransferase (EC 2.3.1.9, 2.3.1.16), encoded by EGBHEG_13825 or EGBHEG_24725.

trehalose degradation I (low osmolarity)
- H2O + Trehalose 6-phosphate -> D-Glucose + D-glucose-6-phosphate in the cytosol. alpha,alpha-Trehalose-6-phosphate phosphoglucohydrolase (EC 3.2.1.93), encoded by EGBHEG_02755 or EGBHEG_12945 or EGBHEG_20735 or EGBHEG_26480.
- H2O + Trehalose 6-phosphate -> beta-D-Glucose + beta-D-Glucose 6-phosphate in the cytosol. R06113 (EC 3.2.1.93), encoded by EGBHEG_02755 or EGBHEG_12945 or EGBHEG_20735 or EGBHEG_26480.

CDP-diacylglycerol biosynthesis II
- H+ + NADH + Glycerone-phosphate -> NAD + Glycerol-3-phosphate in the cytosol. sn-Glycerol-3-phosphate:NAD+ 2-oxidoreductase (EC 1.1.1.8), encoded by EGBHEG_19340.
- H+ + NADPH + Glycerone-phosphate -> NADP + Glycerol-3-phosphate in the cytosol. sn-Glycerol-3-phosphate:NADP+ 2-oxidoreductase (EC 1.1.1.94), encoded by EGBHEG_19340.

CDP-diacylglycerol biosynthesis I
- H+ + NADH + Glycerone-phosphate -> NAD + Glycerol-3-phosphate in the cytosol. sn-Glycerol-3-phosphate:NAD+ 2-oxidoreductase (EC 1.1.1.8), encoded by EGBHEG_19340.
- H+ + NADPH + Glycerone-phosphate -> NADP + Glycerol-3-phosphate in the cytosol. sn-Glycerol-3-phosphate:NADP+ 2-oxidoreductase (EC 1.1.1.94), encoded by EGBHEG_19340.

CDP-diacylglycerol biosynthesis III
- H+ + NADH + Glycerone-phosphate -> NAD + Glycerol-3-phosphate in the cytosol. sn-Glycerol-3-phosphate:NAD+ 2-oxidoreductase (EC 1.1.1.8), encoded by EGBHEG_19340.
- H+ + NADPH + Glycerone-phosphate -> NADP + Glycerol-3-phosphate in the cytosol. sn-Glycerol-3-phosphate:NADP+ 2-oxidoreductase (EC 1.1.1.94), encoded by EGBHEG_19340.

glycerol-3-phosphate shuttle
- H+ + NADH + Glycerone-phosphate -> NAD + Glycerol-3-phosphate in the cytosol. sn-Glycerol-3-phosphate:NAD+ 2-oxidoreductase (EC 1.1.1.8), encoded by EGBHEG_19340.

phosphatidate biosynthesis (yeast)
- H+ + NADH + Glycerone-phosphate -> NAD + Glycerol-3-phosphate in the cytosol. sn-Glycerol-3-phosphate:NAD+ 2-oxidoreductase (EC 1.1.1.8), encoded by EGBHEG_19340.

glycerol degradation I
- ATP + Glycerol -> H+ + ADP + Glycerol-3-phosphate in the cytosol. ATP:glycerol 3-phosphotransferase (EC 2.7.1.30), encoded by EGBHEG_08815.

D-sorbitol degradation I
- NAD + Sorbitol <-> H+ + NADH + D-Fructose in the cytosol. D-Glucitol:NAD+ 2-oxidoreductase (EC 1.1.1.14), encoded by EGBHEG_20870 or EGBHEG_25660.
- NAD + L-Iditol <-> H+ + NADH + L-Sorbose in the cytosol. L-iditol:NAD+ 2-oxidoreductase (EC 1.1.1.14), encoded by EGBHEG_20870 or EGBHEG_25660.

PWY3
- H2O + Cys-Gly -> Glycine + L-Cysteine in the cytosol. L-cysteinylglycine dipeptidase (EC 3.4.11.1, 3.4.1.1), encoded by EGBHEG_04960 or EGBHEG_25265.
- H2O + R-S-Cysteinylglycine <-> H+ + Glycine + R-S-Alanine in the cytosol. rxn12003 (EC 3.4.11.1, 3.4.1.1), encoded by EGBHEG_04960.

beta-alanine degradation I
- 2-Oxoglutarate + beta-Alanine <-> L-Glutamate + 3-Oxopropanoate in the cytosol. beta-alanine:2-oxoglutarate aminotransferase (EC 2.6.1.19), encoded by EGBHEG_00955 or EGBHEG_09505.

PWY-8120
- 2-Oxoglutarate + beta-Alanine <-> L-Glutamate + 3-Oxopropanoate in the cytosol. beta-alanine:2-oxoglutarate aminotransferase (EC 2.6.1.19), encoded by EGBHEG_00955 or EGBHEG_09505.

pyruvate fermentation to propanoate I
- Pyruvate + D-methylmalonyl-CoA <-> Oxaloacetate + Propionyl-CoA in the cytosol. (S)-2-Methyl-3-oxopropanoyl-CoA:pyruvate carboxyltransferase (EC 2.1.3.1), encoded by EGBHEG_05000 or EGBHEG_06090.
- L-Malate <-> H2O + Fumarate in the cytosol. (S)-malate hydro-lyase (fumarate-forming) (EC 4.2.1.2), encoded by EGBHEG_02865 or EGBHEG_15415 or EGBHEG_15620.

glycine biosynthesis I
- H2O + Glycine + 5-10-Methylenetetrahydrofolate <-> L-Serine + Tetrahydrofolate in the cytosol. 5,10-Methylenetetrahydrofolate:glycine hydroxymethyltransferase (EC 2.1.2.1), encoded by EGBHEG_00590.
- L-Serine + H4MPT -> H2O + Glycine + 5,10-Methylenetetrahydromethanopterin in the cytosol. 5,10-methylenetetrahydromethanopterin:glycine hydroxymethyltransferase (EC 2.1.2.1), encoded by EGBHEG_00590. Closed in the default model.

glycine betaine degradation II (mammalian)
- H2O + Glycine + 5-10-Methylenetetrahydrofolate <-> L-Serine + Tetrahydrofolate in the cytosol. 5,10-Methylenetetrahydrofolate:glycine hydroxymethyltransferase (EC 2.1.2.1), encoded by EGBHEG_00590.
- L-Serine + H4MPT -> H2O + Glycine + 5,10-Methylenetetrahydromethanopterin in the cytosol. 5,10-methylenetetrahydromethanopterin:glycine hydroxymethyltransferase (EC 2.1.2.1), encoded by EGBHEG_00590. Closed in the default model.

L-methionine salvage from L-homocysteine
- Homocysteine + 5-Methyltetrahydrofolate -> L-Methionine + Tetrahydrofolate in the cytosol. 5-Methyltetrahydrofolate:L-homocysteine S-methyltransferase (EC 2.1.1.13), encoded by EGBHEG_16265.
- Selenohomocysteine + 5-Methyltetrahydropteroyltri-L-glutamate <-> Selenomethionine + Tetrahydropteroyltri-L-glutamate in the cytosol. 5-methyltetrahydropteroyltri-L-glutamate:L-selenohomocysteine Se-methyltransferase (EC 2.1.1.13), encoded by EGBHEG_16265.

CDP-4-dehydro-3,6-dideoxy-D-glucose biosynthesis
- Glucose-1-phosphate + CTP <-> PPi + CDP-glucose in the cytosol. CTP:alpha-D-glucose-1-phosphate cytidylyltransferase (EC 2.7.7.33), encoded by EGBHEG_04200 or EGBHEG_09900.
- CDP-glucose -> H2O + CDP-4-dehydro-6-deoxy-D-glucose in the cytosol. CDPglucose 4,6-hydro-lyase (EC 4.2.1.45), encoded by EGBHEG_04195 or EGBHEG_09915.

pyrimidine nucleobases salvage I
- PRPP + Uracil -> PPi + H+ + UMP in the cytosol. UMP:diphosphate phospho-alpha-D-ribosyltransferase (EC 2.4.2.9), encoded by EGBHEG_24710.

acridone alkaloid biosynthesis
- NH3 + Chorismate -> H2O + H+ + Pyruvate + Anthranilate in the cytosol. chorismate pyruvate-lyase (amino-accepting; anthranilate-forming) (EC 4.1.3.27), encoded by (EGBHEG_10810 or EGBHEG_22295) and (EGBHEG_10815 or EGBHEG_22290).
- L-Glutamine + Chorismate -> H+ + Pyruvate + L-Glutamate + Anthranilate in the cytosol. Chorismate pyruvate-lyase (amino-accepting) (EC 4.1.3.27), encoded by (EGBHEG_10810 or EGBHEG_22295) and (EGBHEG_10815 or EGBHEG_22290).

4-hydroxy-2(1H)-quinolone biosynthesis
- NH3 + Chorismate -> H2O + H+ + Pyruvate + Anthranilate in the cytosol. chorismate pyruvate-lyase (amino-accepting; anthranilate-forming) (EC 4.1.3.27), encoded by (EGBHEG_10810 or EGBHEG_22295) and (EGBHEG_10815 or EGBHEG_22290).
- L-Glutamine + Chorismate -> H+ + Pyruvate + L-Glutamate + Anthranilate in the cytosol. Chorismate pyruvate-lyase (amino-accepting) (EC 4.1.3.27), encoded by (EGBHEG_10810 or EGBHEG_22295) and (EGBHEG_10815 or EGBHEG_22290).

glycerol degradation V
- NAD + Glycerol <-> H+ + NADH + Glycerone in the cytosol. glycerol:NAD+ 2-oxidoreductase (EC 1.1.1.6), encoded by EGBHEG_04990.
- Phosphoenolpyruvate + Glycerone -> Pyruvate + Glycerone-phosphate in the cytosol. Phosphoenolpyruvate:glycerone phosphotransferase (EC 2.7.1.121), encoded by EGBHEG_01945.

prenylated FMNH2 biosynthesis
- ATP + Choline -> H+ + ADP + Phosphocholine in the cytosol. ATP:choline phosphotransferase (EC 2.7.1.32), encoded by EGBHEG_07590.

glycerol degradation II
- NAD + Glycerol <-> H+ + NADH + Glycerone in the cytosol. glycerol:NAD+ 2-oxidoreductase (EC 1.1.1.6), encoded by EGBHEG_04990.

PRPP biosynthesis
- ATP + ribose-5-phosphate -> H+ + AMP + PRPP in the cytosol. ATP:D-ribose-5-phosphate diphosphotransferase (EC 2.7.6.1), encoded by EGBHEG_22740.
- ATP + alpha-D-Ribose 5-phosphate -> H+ + AMP + PRPP in the cytosol. ATP:D-ribose-5-phosphate diphosphotransferase (EC 2.7.6.1), encoded by EGBHEG_22740.

ribose phosphorylation
- ATP + D-Ribose -> H+ + ADP + ribose-5-phosphate in the cytosol. ATP:D-ribose 5-phosphotransferase (EC 2.7.1.15), encoded by EGBHEG_11035 or EGBHEG_16235.
- ATP + Thyminose -> H+ + ADP + deoxyribose-5-phosphate in the cytosol. Deoxyribokinase (EC 2.7.1.15), encoded by EGBHEG_11035 or EGBHEG_16235.

2-deoxy-D-ribose degradation I
- deoxyribose-5-phosphate <-> Acetaldehyde + Glyceraldehyde3-phosphate in the cytosol. 2-deoxy-D-ribose-5-phosphate acetaldehyde-lyase (D-glyceraldehyde-3-phosphate-forming) (EC 4.1.2.4), encoded by EGBHEG_10695 or EGBHEG_16125 or EGBHEG_16220.

lactose and galactose degradation I
- D-Tagatose 1,6-biphosphate <-> Glycerone-phosphate + Glyceraldehyde3-phosphate in the cytosol. D-tagatose 1,6-bisphosphate D-glyceraldehyde-3-phosphate-lyase (glycerone-phosphate-forming) (EC 4.1.2.40), encoded by EGBHEG_04745.
- H2O + Lactose-6-phosphate -> beta-D-Glucose + 6-Phospho-D-galactose in the cytosol. Lactose 6-phosphate 6-phosphogalactohydrolase (EC 3.2.1.85), encoded by EGBHEG_06940 or EGBHEG_07725 or EGBHEG_07935 or EGBHEG_08315 or EGBHEG_11425 or EGBHEG_12800 or EGBHEG_15260 or EGBHEG_20945 or EGBHEG_26220.

D-tagatose degradation
- D-Tagatose 1,6-biphosphate <-> Glycerone-phosphate + Glyceraldehyde3-phosphate in the cytosol. D-tagatose 1,6-bisphosphate D-glyceraldehyde-3-phosphate-lyase (glycerone-phosphate-forming) (EC 4.1.2.40), encoded by EGBHEG_04745.

nitric oxide biosynthesis II (mammals)
- ATP + L-Aspartate + Citrulline -> PPi + 2 H+ + AMP + L-Argininosuccinate in the cytosol. L-Citrulline:L-aspartate ligase (AMP-forming) (EC 6.3.4.5), encoded by EGBHEG_08785.
- L-Argininosuccinate <-> Fumarate + L-Arginine in the cytosol. 2-(Nomega-L-arginino)succinate arginine-lyase (fumarate-forming) (EC 4.3.2.1), encoded by EGBHEG_08780.

canavanine biosynthesis
- ATP + L-Aspartate + Citrulline -> PPi + 2 H+ + AMP + L-Argininosuccinate in the cytosol. L-Citrulline:L-aspartate ligase (AMP-forming) (EC 6.3.4.5), encoded by EGBHEG_08785.
- L-Argininosuccinate <-> Fumarate + L-Arginine in the cytosol. 2-(Nomega-L-arginino)succinate arginine-lyase (fumarate-forming) (EC 4.3.2.1), encoded by EGBHEG_08780.

inosine-5'-phosphate biosynthesis III
- H2O + IMP <-> FAICAR in the cytosol. IMP 1,2-hydrolase (decyclizing) (EC 3.5.4.10), encoded by EGBHEG_18820.
- ATP + L-Aspartate + 5'-Phosphoribosyl-4-carboxy-5-aminoimidazole -> Phosphate + H+ + ADP + SAICAR in the cytosol. 1-(5-Phosphoribosyl)-5-amino-4-carboxyimidazole:L-aspartate ligase (ADP-forming) (EC 6.3.2.6), encoded by EGBHEG_18800.

L-arginine degradation IV (arginine decarboxylase/agmatine deiminase pathway)
- H2O + Agmatine -> NH3 + N-Carbamoylputrescine in the cytosol. Agmatine iminohydrolase (EC 3.5.3.12), encoded by EGBHEG_00870.
- H2O + 2 H+ + N-Carbamoylputrescine -> CO2 + NH3 + Putrescine in the cytosol. N-Carbamoylputrescine amidohydrolase (EC 3.5.1.53), encoded by EGBHEG_00865.

putrescine biosynthesis II
- H2O + Agmatine -> NH3 + N-Carbamoylputrescine in the cytosol. Agmatine iminohydrolase (EC 3.5.3.12), encoded by EGBHEG_00870.
- H2O + 2 H+ + N-Carbamoylputrescine -> CO2 + NH3 + Putrescine in the cytosol. N-Carbamoylputrescine amidohydrolase (EC 3.5.1.53), encoded by EGBHEG_00865.

L-histidine degradation IV
- 2-Oxoglutarate + L-Histidine <-> L-Glutamate + Imidazole pyruvate in the cytosol. L-histidine:2-oxoglutarate aminotransferase (EC 2.6.1.38), encoded by EGBHEG_20285.

imidazole-lactate degradation
- 2-Oxoglutarate + L-Histidine <-> L-Glutamate + Imidazole pyruvate in the cytosol. L-histidine:2-oxoglutarate aminotransferase (EC 2.6.1.38), encoded by EGBHEG_20285.

AC-BUT-COATRANS
- Acetate + Butyryl-CoA <-> Acetyl-CoA + Butyrate in the cytosol. Butanoyl-CoA:acetate CoA-transferase (EC 2.8.3.1, 2.8.3.8), encoded by EGBHEG_04455 and (EGBHEG_04460 or EGBHEG_14885 or EGBHEG_15225).

formaldehyde oxidation VII (THF pathway)
- NADP + 5-10-Methylenetetrahydrofolate <-> NADPH + 5-10-Methenyltetrahydrofolate in the cytosol. 5,10-methylenetetrahydrofolate:NADP+ oxidoreductase (EC 1.5.1.5), encoded by EGBHEG_22050.
- H2O + 5-10-Methenyltetrahydrofolate <-> H+ + 10-Formyltetrahydrofolate in the cytosol. 5,10-Methenyltetrahydrofolate 5-hydrolase(decyclizing) (EC 3.5.4.9), encoded by EGBHEG_22050.

aldoxime degradation
- H2O + Nicotinamide -> NH3 + Niacin in the cytosol. Nicotinamide amidohydrolase (EC 3.5.1.19), encoded by EGBHEG_01880.

NAD biosynthesis III (from nicotinamide)
- PRPP + Nicotinamide -> PPi + Nicotinamide ribonucleotide in the cytosol. nicotinamide-D-ribonucleotide:diphosphate phospho-alpha-D-ribosyltransferase (EC 2.4.2.12), encoded by EGBHEG_01620.

4-hydroxymandelate degradation
- H2O + NAD + p-Hydroxybenzaldehyde <-> 2 H+ + NADH + 4-Hydroxybenzoate in the cytosol. 4-hydroxybenzaldehyde:NAD+ oxidoreductase (EC 1.2.1.64), encoded by EGBHEG_04120 or EGBHEG_26430 or EGBHEG_26450.
- H2O + NAD + 3-Hydroxybenzaldehyde <-> 2 H+ + NADH + 3-Hydroxybenzoate in the cytosol. 3-hydroxybenzaldehyde:NAD+ oxidoreductase (EC 1.2.1.64), encoded by EGBHEG_04120 or EGBHEG_26430 or EGBHEG_26450.

4-hydroxybenzoate biosynthesis IV (plants)
- H2O + NAD + p-Hydroxybenzaldehyde <-> 2 H+ + NADH + 4-Hydroxybenzoate in the cytosol. 4-hydroxybenzaldehyde:NAD+ oxidoreductase (EC 1.2.1.64), encoded by EGBHEG_04120 or EGBHEG_26430 or EGBHEG_26450.
- H2O + NAD + 3-Hydroxybenzaldehyde <-> 2 H+ + NADH + 3-Hydroxybenzoate in the cytosol. 3-hydroxybenzaldehyde:NAD+ oxidoreductase (EC 1.2.1.64), encoded by EGBHEG_04120 or EGBHEG_26430 or EGBHEG_26450.

UDP-alpha-D-galacturonate biosynthesis I (from UDP-D-glucuronate)
- UDPglucuronate <-> UDPgalacturonate in the cytosol. UDPglucuronate 4-epimerase (EC 5.1.3.6), encoded by EGBHEG_19010.

L-ascorbate biosynthesis V (euglena, D-galacturonate pathway)
- UDPglucuronate <-> UDPgalacturonate in the cytosol. UDPglucuronate 4-epimerase (EC 5.1.3.6), encoded by EGBHEG_19010.

L-citrulline degradation
- Carbamoylphosphate + Ornithine -> Phosphate + H+ + Citrulline in the cytosol. Carbamoyl-phosphate:L-ornithine carbamoyltransferase (EC 2.1.3.3), encoded by EGBHEG_03405 or EGBHEG_08755.

L-ornithine degradation II (Stickland reaction)
- Carbamoylphosphate + Ornithine -> Phosphate + H+ + Citrulline in the cytosol. Carbamoyl-phosphate:L-ornithine carbamoyltransferase (EC 2.1.3.3), encoded by EGBHEG_03405 or EGBHEG_08755.

PWY-8187
- Carbamoylphosphate + Ornithine -> Phosphate + H+ + Citrulline in the cytosol. Carbamoyl-phosphate:L-ornithine carbamoyltransferase (EC 2.1.3.3), encoded by EGBHEG_03405 or EGBHEG_08755.

S-methyl-5'-thioadenosine degradation II
- Phosphate + 5-Methylthioadenosine <-> Adenine + methylthioribose-1-phosphate in the cytosol. S-methyl-5'-thioadenosine:phosphate S-methyl-5-thio-alpha-D-ribosyl-transferase (EC 2.4.2.28), encoded by EGBHEG_19285.
- Phosphate + 5'-Deoxyadenosine -> Adenine + 5-Deoxyribose-1-phosphate in the cytosol. 5-deoxyadenosine phosphorylase (EC 2.4.2.28), encoded by EGBHEG_19285.

5'-deoxyadenosine degradation I
- Phosphate + 5-Methylthioadenosine <-> Adenine + methylthioribose-1-phosphate in the cytosol. S-methyl-5'-thioadenosine:phosphate S-methyl-5-thio-alpha-D-ribosyl-transferase (EC 2.4.2.28), encoded by EGBHEG_19285.
- Phosphate + 5'-Deoxyadenosine -> Adenine + 5-Deoxyribose-1-phosphate in the cytosol. 5-deoxyadenosine phosphorylase (EC 2.4.2.28), encoded by EGBHEG_19285.

UDP-beta-L-arabinose biosynthesis I (from UDP-alpha-D-xylose)
- UDP-L-arabinose <-> UDP-xylose in the cytosol. UDP-L-arabinose 4-epimerase (EC 5.1.3.5), encoded by EGBHEG_07370 or EGBHEG_09190.

Rapoport-Luebering glycolytic shunt
- H2O + DPG -> Phosphate + 2 H+ + 3-Phosphoglycerate in the cytosol. 2,3-bisphospho-D-glycerate 2-phosphohydrolase (EC 5.4.2.11, 3.1.3.13), encoded by EGBHEG_00010.
- 2-Phospho-D-glycerate <-> 3-Phosphoglycerate in the cytosol. 2-Phospho-D-glycerate 2,3-phosphomutase (EC 5.4.2.12), encoded by EGBHEG_00010 or EGBHEG_25945.

alginate degradation
- ATP + 2-keto-3-deoxygluconate -> H+ + ADP + 2-Keto-3-deoxy-6-phosphogluconate in the cytosol. ATP:2-dehydro-3-deoxy-D-gluconate 6-phosphotransferase (EC 2.7.1.178, 2.7.1.45), encoded by EGBHEG_24955.
- ATP + 2-keto-3-deoxygluconate -> H+ + ADP + 2-Dehydro-3-deoxy-D-galactonate 6-phosphate in the cytosol. ATP:2-dehydro-3-deoxy-D-gluconate 6-phosphotransferase (EC 2.7.1.178, 2.7.1.45), encoded by EGBHEG_24955.

2-deoxy-D-glucose 6-phosphate degradation
- NAD + 2-keto-3-deoxygluconate <-> H+ + NADH + 2,5-Diketo-3-deoxy-D-gluconate in the cytosol. 2-Dehydro-3-deoxy-D-gluconate:NAD+ 5-oxidoreductase (EC 1.1.1.127), encoded by EGBHEG_14800 or EGBHEG_24950.
- NAD + 2-Deoxy-D-gluconate <-> H+ + NADH + 3-Dehydro-2-deoxy-D-gluconate in the cytosol. 2-deoxy-D-gluconate 3-dehydrogenase (EC 1.1.1.125), encoded by EGBHEG_24950.

trehalose biosynthesis IV
- Maltose <-> TRHL in the cytosol. Maltose alpha-D-glucosylmutase (EC 5.4.99.16), encoded by EGBHEG_02755 or EGBHEG_26480.
- beta-Maltose <-> TRHL in the cytosol. Maltose alpha-D-glucosylmutase (EC 5.4.99.16), encoded by EGBHEG_02755 or EGBHEG_26480.

methylamine degradation II
- ATP + L-Glutamate + Methanamine -> Phosphate + H+ + ADP + N5-Methyl-L-glutamine in the cytosol. L-Glutamate:methylamine ligase (ADP-forming) (EC 6.3.4.12), encoded by EGBHEG_10360.

myo-inositol degradation I
- DKHP <-> Glycerone-phosphate + 3-Oxopropanoate in the cytosol. 2-Deoxy-5-keto-D-gluconic acid 6-phosphate Dihydroxyacetone phosphate-lyase (EC 4.1.2.29), encoded by EGBHEG_00765.

D-arabitol degradation
- ATP + D-Lyxulose -> H+ + ADP + D-Xylulose5-phosphate in the cytosol. ATP:D-xylulose 5-phosphotransferase (EC 2.7.1.17), encoded by EGBHEG_03090 or EGBHEG_12355.

xylitol degradation
- ATP + D-Lyxulose -> H+ + ADP + D-Xylulose5-phosphate in the cytosol. ATP:D-xylulose 5-phosphotransferase (EC 2.7.1.17), encoded by EGBHEG_03090 or EGBHEG_12355.

tetrahydrofolate biosynthesis II
- ATP + L-Glutamate + 10-Formyltetrahydrofolate -> Phosphate + H+ + ADP + 10-Formyl-THF-L-glutamate in the cytosol. 10-Formyltetrahydrofolate:L-glutamate ligase (ADP-forming) (EC 6.3.2.12), encoded by EGBHEG_00145.
- ATP + L-Glutamate + Dihydropteroate -> Phosphate + H+ + ADP + Dihydrofolate in the cytosol. 7,8-dihydropteroate:L-glutamate ligase (ADP-forming) (EC 6.3.2.12), encoded by EGBHEG_00145.

tetrahydrofolate salvage from 5,10-methenyltetrahydrofolate
- H2O + 5-10-Methenyltetrahydrofolate <-> H+ + 10-Formyltetrahydrofolate in the cytosol. 5,10-Methenyltetrahydrofolate 5-hydrolase(decyclizing) (EC 3.5.4.9), encoded by EGBHEG_22050.
- 10-Formyltetrahydrofolate + GAR <-> H+ + Tetrahydrofolate + N-Formyl-GAR in the cytosol. 10-Formyltetrahydrofolate:5'-phosphoribosylglycinamide formyltransferase (EC 2.1.2.2), encoded by EGBHEG_18815.

L-histidine degradation III
- H2O + 5-10-Methenyltetrahydrofolate <-> H+ + 10-Formyltetrahydrofolate in the cytosol. 5,10-Methenyltetrahydrofolate 5-hydrolase(decyclizing) (EC 3.5.4.9), encoded by EGBHEG_22050.

mono-trans, poly-cis decaprenyl phosphate biosynthesis
- Isopentenyldiphosphate + DMAPP <-> PPi + H+ + Geranyldiphosphate in the cytosol. Dimethylallyl-diphosphate:isopentenyl-diphosphate (EC 2.5.1.1), encoded by EGBHEG_22065.

geranyl diphosphate biosynthesis
- Isopentenyldiphosphate + DMAPP <-> PPi + H+ + Geranyldiphosphate in the cytosol. Dimethylallyl-diphosphate:isopentenyl-diphosphate (EC 2.5.1.1), encoded by EGBHEG_22065.

trans, trans-farnesyl diphosphate biosynthesis
- Isopentenyldiphosphate + DMAPP <-> PPi + H+ + Geranyldiphosphate in the cytosol. Dimethylallyl-diphosphate:isopentenyl-diphosphate (EC 2.5.1.1), encoded by EGBHEG_22065.
- Isopentenyldiphosphate + Geranyldiphosphate -> PPi + H+ + Farnesyldiphosphate in the cytosol. Geranyl-diphosphate:isopentenyl-diphosphate geranyltrans-transferase (EC 2.5.1.10), encoded by EGBHEG_22065.

all-trans-farnesol biosynthesis
- Isopentenyldiphosphate + DMAPP <-> PPi + H+ + Geranyldiphosphate in the cytosol. Dimethylallyl-diphosphate:isopentenyl-diphosphate (EC 2.5.1.1), encoded by EGBHEG_22065.
- Isopentenyldiphosphate + Geranyldiphosphate -> PPi + H+ + Farnesyldiphosphate in the cytosol. Geranyl-diphosphate:isopentenyl-diphosphate geranyltrans-transferase (EC 2.5.1.10), encoded by EGBHEG_22065.

bisabolene biosynthesis (engineered)
- Isopentenyldiphosphate + DMAPP <-> PPi + H+ + Geranyldiphosphate in the cytosol. Dimethylallyl-diphosphate:isopentenyl-diphosphate (EC 2.5.1.1), encoded by EGBHEG_22065.
- Isopentenyldiphosphate + Geranyldiphosphate -> PPi + H+ + Farnesyldiphosphate in the cytosol. Geranyl-diphosphate:isopentenyl-diphosphate geranyltrans-transferase (EC 2.5.1.10), encoded by EGBHEG_22065.

(3S)-linalool biosynthesis
- Isopentenyldiphosphate + DMAPP <-> PPi + H+ + Geranyldiphosphate in the cytosol. Dimethylallyl-diphosphate:isopentenyl-diphosphate (EC 2.5.1.1), encoded by EGBHEG_22065.

linalool biosynthesis I
- Isopentenyldiphosphate + DMAPP <-> PPi + H+ + Geranyldiphosphate in the cytosol. Dimethylallyl-diphosphate:isopentenyl-diphosphate (EC 2.5.1.1), encoded by EGBHEG_22065.

ipsdienol biosynthesis
- Isopentenyldiphosphate + DMAPP <-> PPi + H+ + Geranyldiphosphate in the cytosol. Dimethylallyl-diphosphate:isopentenyl-diphosphate (EC 2.5.1.1), encoded by EGBHEG_22065.

viridicatumtoxin biosynthesis
- Isopentenyldiphosphate + DMAPP <-> PPi + H+ + Geranyldiphosphate in the cytosol. Dimethylallyl-diphosphate:isopentenyl-diphosphate (EC 2.5.1.1), encoded by EGBHEG_22065.

(3R)-linalool biosynthesis
- Isopentenyldiphosphate + DMAPP <-> PPi + H+ + Geranyldiphosphate in the cytosol. Dimethylallyl-diphosphate:isopentenyl-diphosphate (EC 2.5.1.1), encoded by EGBHEG_22065.

drosopterin and aurodrosopterin biosynthesis
- H2O + H+ + Guanine -> NH3 + XAN in the cytosol. Guanine aminohydrolase (EC 3.5.4.3), encoded by EGBHEG_01140 or EGBHEG_25045.

taurine biosynthesis I
- H+ + L-Cysteate -> CO2 + Taurine in the cytosol. 3-Sulfo-L-alanine carboxy-lyase (taurine-forming) (EC 4.1.1.29), encoded by EGBHEG_19380.

taurine degradation III
- 2-Oxoglutarate + Taurine -> L-Glutamate + Sulfoacetaldehyde in the cytosol. Taurine:2-oxoglutarate aminotransferase (EC 2.6.1.55), encoded by EGBHEG_00955 or EGBHEG_09505.

4-aminobenzoate biosynthesis
- L-Glutamine + Chorismate <-> L-Glutamate + ADC in the cytosol. chorismate:L-glutamine aminotransferase (EC 2.6.1.85, 6.3.5.8), encoded by (EGBHEG_10810 or EGBHEG_22295) and (EGBHEG_10815 or EGBHEG_22290).

chloramphenicol biosynthesis
- L-Glutamine + Chorismate <-> L-Glutamate + ADC in the cytosol. chorismate:L-glutamine aminotransferase (EC 2.6.1.85, 6.3.5.8), encoded by (EGBHEG_10810 or EGBHEG_22295) and (EGBHEG_10815 or EGBHEG_22290).

L-tyrosine biosynthesis II
- Oxaloacetate + Pretyrosine <-> L-Aspartate + Prephenate in the cytosol. L-arogenate:2-oxoglutarate aminotransferase (EC 2.6.1.78), encoded by EGBHEG_09735 or EGBHEG_10665.
- 2-Oxoglutarate + Pretyrosine <-> L-Glutamate + Prephenate in the cytosol. L-arogenate:2-oxoglutarate aminotransferase (EC 2.6.1.79), encoded by EGBHEG_09735 or EGBHEG_10665.

L-phenylalanine biosynthesis II
- Oxaloacetate + Pretyrosine <-> L-Aspartate + Prephenate in the cytosol. L-arogenate:2-oxoglutarate aminotransferase (EC 2.6.1.78), encoded by EGBHEG_09735 or EGBHEG_10665.
- 2-Oxoglutarate + Pretyrosine <-> L-Glutamate + Prephenate in the cytosol. L-arogenate:2-oxoglutarate aminotransferase (EC 2.6.1.79), encoded by EGBHEG_09735 or EGBHEG_10665.

L-tyrosine biosynthesis III
- Oxaloacetate + Pretyrosine <-> L-Aspartate + Prephenate in the cytosol. L-arogenate:2-oxoglutarate aminotransferase (EC 2.6.1.78), encoded by EGBHEG_09735 or EGBHEG_10665.
- 2-Oxoglutarate + Pretyrosine <-> L-Glutamate + Prephenate in the cytosol. L-arogenate:2-oxoglutarate aminotransferase (EC 2.6.1.79), encoded by EGBHEG_09735 or EGBHEG_10665.

L-carnitine biosynthesis
- H2O + NAD + D-Lactaldehyde -> 2 H+ + NADH + D-Lactate in the cytosol. (R)-Lactaldehyde:NAD+ 2-oxidoreductase (EC 1.2.1.47), encoded by EGBHEG_04120 or EGBHEG_26430 or EGBHEG_26450.
- H2O + NAD + 4-Trimethylammoniobutanal <-> 2 H+ + NADH + gamma-butyrobetaine in the cytosol. 4-Trimethylammoniobutanal:NAD+ 1-oxidoreductase (EC 1.2.1.47), encoded by EGBHEG_04120 or EGBHEG_26430 or EGBHEG_26450.

D-gluconate degradation
- ATP + GLCN -> H+ + ADP + 6-Phospho-D-gluconate in the cytosol. ATP:D-Gluconate 6-phosphotransferase (EC 2.7.1.12), encoded by EGBHEG_03090 or EGBHEG_12355.

sorbitol biosynthesis II
- ATP + GLCN -> H+ + ADP + 6-Phospho-D-gluconate in the cytosol. ATP:D-Gluconate 6-phosphotransferase (EC 2.7.1.12), encoded by EGBHEG_03090 or EGBHEG_12355.

L-threonine biosynthesis
- ATP + L-Homoserine -> H+ + ADP + O-Phospho-L-homoserine in the cytosol. ATP:L-homoserine O-phosphotransferase (EC 2.7.1.39), encoded by EGBHEG_20170.

androgen biosynthesis
- NADP + Testosterone <-> H+ + NADPH + Androstenedione in the cytosol. Testosterone:NADP+ 17-oxidoreductase (EC 1.1.1.64), encoded by EGBHEG_13255.